sphingosine and sphingosine-1-phosphate metabolism in an organism or community that the file does not name
Subsystem of filtered-Reactions.tbl (DriesClose/Validation-PaRMMoSaHN), a genome-scale metabolic model of an organism or community that the file does not name. It holds 30 reactions and 11 genes.

1. 2,5-dioxopentanoate:NADP+ 5-oxidoreductase (rxn00196_c0), EC 1.2.1.3, 1.1.1.70
   H2O + NADP + 2,5-Dioxopentanoate ⇌ 2 H+ + 2-Oxoglutarate + NADPH  (cytosol)
   Genes: OCPOBL_10960 or OCPOBL_13455

2. Acetaldehyde:NAD+ oxidoreductase (rxn00506_c0), EC 1.2.1.3, 1.1.1.70
   H2O + NAD + Acetaldehyde → 2 H+ + NADH + Acetate  (cytosol)
   Genes: OCPOBL_10960 or OCPOBL_13455

3. 3-aminopropanal:NAD+ oxidoreductase (rxn00653_c0), EC 1.2.1.3, 1.1.1.70
   2 H+ + NADH + beta-Alanine ⇌ H2O + NAD + 3-Aminopropanal  (cytosol)
   Genes: OCPOBL_10960 or OCPOBL_13455

4. hexadecanoyl-CoA:NADP+ trans-2-oxidoreductase (rxn00945_c0), EC 1.3.1.8
   H+ + NADPH + (2E)-Hexadecenoyl-CoA → NADP + Palmitoyl-CoA  (cytosol)
   Genes: OCPOBL_18970

5. D-Glyceraldehyde:NAD+ oxidoreductase (rxn01286_c0), EC 1.2.1.3, 1.1.1.70
   H2O + NAD + D-Glyceraldehyde → 2 H+ + NADH + Glycerate  (cytosol)
   Genes: OCPOBL_10960 or OCPOBL_13455

6. 4-Aminobutyraldehyde:NAD+ oxidoreductase (rxn01459_c0), EC 1.2.1.3, 1.1.1.70
   H2O + NADP + 4-Aminobutanal → 2 H+ + NADPH + GABA  (cytosol)
   Genes: OCPOBL_10960 or OCPOBL_13455

7. hexadecanal:NADP+ delta2-oxidoreductase (rxn01782_c0), EC 1.3.1.27
   H+ + NADPH + 2-trans-Hexadecenal → NADP + Hexadecanal  (cytosol)
   Genes: OCPOBL_08140 or OCPOBL_08525 or OCPOBL_08560 or OCPOBL_08565 or OCPOBL_25290 or OCPOBL_25400 or OCPOBL_27285 or OCPOBL_28950

8. 4-aminobutanal:NAD+ 1-oxidoreductase (rxn01851_c0), EC 1.2.1.3, 1.1.1.70
   H2O + NAD + 4-Aminobutanal → 2 H+ + NADH + GABA  (cytosol)
   Genes: OCPOBL_10960 or OCPOBL_13455

9. Indole-3-acetaldehyde:NAD+ oxidoreductase (rxn01937_c0), EC 1.2.1.3, 1.1.1.70
   H2O + NAD + Indoleacetaldehyde ⇌ 2 H+ + NADH + Indoleacetate  (cytosol)
   Genes: OCPOBL_10960 or OCPOBL_13455

10. 2-Propyn-1-al:NAD+ oxidoreductase (rxn02106_c0), EC 1.2.1.3, 1.1.1.70
   H2O + NAD + 2-Propyn-1-al ⇌ 2 H+ + NADH + Propynoate  (cytosol)
   Genes: OCPOBL_10960 or OCPOBL_13455

11. D-Glucuronolactone:NAD+ oxidoreductase (rxn02122_c0), EC 1.2.1.3, 1.1.1.70
   2 H2O + NAD + Glucurone → 3 H+ + NADH + D-Glucarate  (cytosol)
   Genes: OCPOBL_10960 or OCPOBL_13455

12. 4-Trimethylammoniobutanal:NAD+ 1-oxidoreductase (rxn02350_c0), EC 1.2.1.3, 1.1.1.70
   H2O + NAD + 4-Trimethylammoniobutanal ⇌ 2 H+ + NADH + gamma-butyrobetaine  (cytosol)
   Genes: OCPOBL_10960 or OCPOBL_13455

13. 3,4-Dihydroxyphenylacetaldehyde:NAD+ oxidoreductase (rxn02364_c0), EC 1.2.1.3, 1.1.1.70
   H2O + NAD + Protocatechuatealdehyde ⇌ 2 H+ + NADH + Homoprotocatechuate  (cytosol)
   Genes: OCPOBL_10960 or OCPOBL_13455

14. trans-Oct-2-enoyl-CoA reductase (rxn02678_c0), EC 1.3.1.8
   H+ + NADPH + (2E)-Octenoyl-CoA → NADP + Octanoyl-CoA  (cytosol)
   Genes: OCPOBL_18970

15. trans-Dodec-2-enoyl-CoA reductase (rxn02719_c0), EC 1.3.1.8
   H+ + NADPH + (2E)-Dodecenoyl-CoA → NADP + Lauroyl-CoA  (cytosol)
   Genes: OCPOBL_18970

16. (S)-Methylmalonate semialdehyde:NAD+ oxidoreductase (rxn02729_c0), EC 1.2.1.3, 1.1.1.70
   H2O + NAD + 3-Oxo-2-methylpropanoate ⇌ 2 H+ + NADH + Methylmalonate  (cytosol)
   Genes: OCPOBL_10960 or OCPOBL_13455

17. trans-Tetradec-2-enoyl-CoA reductase (rxn02802_c0), EC 1.3.1.8
   H+ + NADPH + (2E)-Tetradecenoyl-CoA → NADP + Myristoyl-CoA  (cytosol)
   Genes: OCPOBL_18970

18. Imidazole acetaldehyde:NAD+ oxidoreductase (rxn02853_c0), EC 1.2.1.3, 1.1.1.70
   H2O + NAD + Imidazole acetaldehyde ⇌ 2 H+ + NADH + 4-Imidazoleacetate  (cytosol)
   Genes: OCPOBL_10960 or OCPOBL_13455

19. 3alpha,7alpha-Dihydroxy-5beta-cholestan-26-al:NAD+ oxidoreductase (rxn03106_c0), EC 1.2.1.3, 1.1.1.70
   H2O + NAD + 3alpha,7alpha-Dihydroxy-5beta-cholestan-26-al ⇌ 2 H+ + NADH + 3alpha,7alpha-Dihydroxy-5beta-cholestanate  (cytosol)
   Genes: OCPOBL_10960 or OCPOBL_13455

20. trans-Dec-2-enoyl-CoA reductase (rxn03252_c0), EC 1.3.1.8
   H+ + NADPH + (2E)-Decenoyl-CoA → NADP + Decanoyl-CoA  (cytosol)
   Genes: OCPOBL_18970

21. 3,4-Dihydroxymandelaldehyde:NAD+ oxidoreductase (rxn03335_c0), EC 1.2.1.3, 1.1.1.70
   H2O + NAD + 3,4-Dihydroxymandelaldehyde ⇌ 2 H+ + NADH + Dihydroxymandelic acid  (cytosol)
   Genes: OCPOBL_10960 or OCPOBL_13455

22. 3-Methoxy-4-hydroxyphenylglycolaldehyde:NAD+ oxidoreductase (rxn03343_c0), EC 1.2.1.3, 1.1.1.70
   H2O + NAD + 3-Methoxy-4-hydroxyphenylglycolaldehyde ⇌ 2 H+ + NADH + Vanillylmandelic acid  (cytosol)
   Genes: OCPOBL_10960 or OCPOBL_13455

23. 5-Hydroxyindoleacetaldehyde:NAD+ oxidoreductase (rxn03354_c0), EC 1.2.1.3, 1.1.1.70
   H2O + NAD + 5-Hydroxyindoleacetaldehyde ⇌ 2 H+ + NADH + 5-Hydroxyindoleacetate  (cytosol)
   Genes: OCPOBL_10960 or OCPOBL_13455

24. N4-Acetylaminobutanal:NAD+ oxidoreductase (rxn03423_c0), EC 1.2.1.3, 1.1.1.70
   H2O + NAD + N4-Acetylaminobutanal ⇌ 2 H+ + NADH + 4-Acetamidobutanoate  (cytosol)
   Genes: OCPOBL_10960 or OCPOBL_13455

25. Chloroacetaldehyde:NAD+ oxidoreductase (rxn03598_c0), EC 1.2.1.3, 1.1.1.70
   H2O + NAD + 2-Chloroethanal ⇌ 2 H+ + NADH + Chloroacetic acid  (cytosol)
   Genes: OCPOBL_10960 or OCPOBL_13455

26. Aldehyde:NAD+ oxidoreductase (rxn04234_c0), EC 1.2.1.3, 1.1.1.70
   H2O + NAD + Perillaldehyde ⇌ 2 H+ + NADH + Perillic acid  (cytosol)
   Genes: OCPOBL_10960 or OCPOBL_13455

27. trans-Hex-2-enoyl-CoA reductase (rxn04793_c0), EC 1.3.1.8
   H+ + NADPH + (2E)-Hexenoyl-CoA → NADP + Hexanoyl-CoA  (cytosol)
   Genes: OCPOBL_18970

28. 1-octanal dehydrogenase (NAD+) (rxn09975_c0), EC 1.2.1.3, 1.1.1.70
   H2O + NAD + octanal ⇌ 2 H+ + NADH + octanoate  (cytosol)
   Genes: OCPOBL_10960 or OCPOBL_13455

29. 3-Butyn-1-al:NAD+ oxidoreductase (rxn33160_c0), EC 1.2.1.3, 1.1.1.70
   H2O + NAD + 3-Butyn-1-al ⇌ 2 H+ + NADH + 3-Butynoate  (cytosol)
   Genes: OCPOBL_10960 or OCPOBL_13455

30. ALDEHYDE DEHYDROGENASE (rxn38862_c0), EC 1.2.1.3, 1.1.1.70
   H2O + NAD + 2-Oxopropanal → Pyruvate + 2 H+ + NADH  (cytosol)
   Genes: OCPOBL_10960 or OCPOBL_13455

Genes: OCPOBL_10960, OCPOBL_13455, OCPOBL_18970, OCPOBL_08140, OCPOBL_08525, OCPOBL_08560, OCPOBL_08565, OCPOBL_25290, OCPOBL_25400, OCPOBL_27285, OCPOBL_28950